ecModel_batch (SysBioChalmers/EnzymeConstrained_humanModels): Ubiquinone synthesis
Organism: Homo sapiens
9 reactions and 3 genes.

reaction | equation | compartment | EC | gene rule | PMID
34HPLFM: 3- (4-Hydroxyphenyl-)Lactate Formation | 4-hydroxyphenylpyruvate + H+ + NADH -> NAD+ + 4-hydroxyphenyllactate | mitochondria | 1.1.1.222, 1.1.1.237 | - | -
T4HCINNMFM: 4-Hydroxycinnamate Formation | 4-hydroxyphenyllactate -> H2O + 4-coumarate | mitochondria | 4.2.1.- | - | -
COUCOAFm: P-Coumaroyl Coenzyme A Formation | ATP + CoA + 4-coumarate -> AMP + PPi + 4-coumaroyl-CoA | mitochondria | 6.2.1.12 | - | -
4HBZCOAFm: 4-Hydroxybenzoyl Coenzyme A Formation | CoA + H2O + NAD+ + 4-coumaroyl-CoA -> acetyl-CoA + H+ + NADH + 4-hydroxybenzoyl-CoA | mitochondria | - | - | -
4HBZFm: 4-Hydroxybenzoate Formation | H2O + 4-hydroxybenzoyl-CoA -> 4-hydroxybenzoate + CoA + H+ | mitochondria | 3.1.2.23 | - | -
COQ6mNo1: Ubiquinone Biosynthesis Monooxgenase Coq6 (No1) | 2-methoxy-6-(all-trans-decaprenyl)phenol [mitochondria] + O2 [mitochondria] + 1.7147e-05 prot_Q9Y2Z9 [extracellular] -> H2O [mitochondria] + 2-Decaprenyl-6-Methoxy-1,4-Benzoquinone [mitochondria] | several | - | COQ6 | -
COQ5m: Ubiquinone Biosynthesis Methyltransferase Coq5 | SAM + 2-Decaprenyl-6-Methoxy-1,4-Benzoquinone -> H+ + SAH + 2-Decaprenyl-6-Methoxy-3-Methyl-1,4-Benzoquinone | mitochondria | - | - | -
COQ7mNo1: Ubiquinone Biosynthesis Coq7 (No1) | H+ [mitochondria] + NADPH [mitochondria] + O2 [mitochondria] + 2-Decaprenyl-6-Methoxy-3-Methyl-1,4-Benzoquinone [mitochondria] + 1.177e-05 prot_Q99807 [extracellular] -> H2O [mitochondria] + NADP+ [mitochondria] + 2-Decaprenyl-5-Hydroxy-6-Methoxy-3-Methyl-1,4-Benzoquinone [mitochondria] | several | - | COQ7 | -
COQ3mNo1: Methyltransferase Coq3 (No1) | SAM [mitochondria] + 2-Decaprenyl-5-Hydroxy-6-Methoxy-3-Methyl-1,4-Benzoquinone [mitochondria] + 3.1566e-06 prot_Q9NZJ6 [extracellular] -> H+ [mitochondria] + SAH [mitochondria] + ubiquinone [mitochondria] | several | - | COQ3 | -

Genes: COQ3, COQ6, COQ7